One subsystem of filtered-Reactions.tbl (DriesClose/Validation-PaRMMoSaHN), a genome-scale metabolic model of an organism or community that the file does not name: 19 reactions and 8 genes.

1. ATP:NAD+ 2'-phosphotransferase, EC 2.7.1.23
   ATP + NAD → H+ + ADP + NADP  (cytosol)
   Genes: EGBHEG_22080

2. quinone reductase, EC 7.1.1.2, 1.6.5.3
   H+ + NADH + Menaquinone 7 → NAD + mql7  (cytosol)
   Genes: EGBHEG_01910

3. NADH:ubiquinone oxidoreductase, EC 7.1.1.2, 1.6.5.3
   H+ + NADH + Q → NAD + QH2  (cytosol)
   Genes: (EGBHEG_02490 and EGBHEG_02510 and EGBHEG_02515 and EGBHEG_02520 and (EGBHEG_06455 or EGBHEG_10855)) or EGBHEG_01910

4. NADH dehydrogenase (ubiquinone-8 & 3 protons) (periplasm), EC 7.1.1.2, 1.6.5.3
   5 H+ [cytosol] + NADH [cytosol] + Ubiquinone-8 [cytosol] ⇌ NAD [cytosol] + 4 H+ [extracellular space] + Ubiquinol-8 [cytosol]
   Genes: EGBHEG_01910

5. dihydronicotinamide adenine dinucleotide-coenzyme Q reductase, EC 7.1.1.2, 1.6.5.3
   H+ + NADH + Ubiquinone-8 → NAD + Ubiquinol-8  (cytosol)
   Genes: EGBHEG_01910

6. Complex I dehydrogenase, EC 7.1.1.2, 1.6.5.3
   H+ + NADH + Ubiquinone-6 → NAD + Ubiquinol-6  (cytosol)
   Genes: EGBHEG_01910

7. NAD kinase (GTP), EC 2.7.1.23
   NAD + GTP → H+ + NADP + GDP  (cytosol)
   Genes: EGBHEG_22080

8. NAD kinase (dATP), EC 2.7.1.23
   NAD + dATP → H+ + NADP + dADP  (cytosol)
   Genes: EGBHEG_22080

9. NAD kinase (dGTP), EC 2.7.1.23
   NAD + dGTP → H+ + NADP + dGDP  (cytosol)
   Genes: EGBHEG_22080

10. NAD kinase (dCTP), EC 2.7.1.23
   NAD + dCTP → H+ + NADP + dCDP  (cytosol)
   Genes: EGBHEG_22080

11. NAD kinase (dTTP), EC 2.7.1.23
   NAD + TTP → H+ + NADP + dTDP  (cytosol)
   Genes: EGBHEG_22080

12. NADH dehydrogenase (menaquinone-7 & 4 protons), EC 7.1.1.2, 1.6.5.3
   5 H+ [cytosol] + NADH [cytosol] + Menaquinone 7 [cytosol] → NAD [cytosol] + 4 H+ [extracellular space] + mql7 [cytosol]
   Genes: EGBHEG_01910

13. NADH dehydrogenase (methylmenaquinone-7 & 4 protons), EC 7.1.1.2, 1.6.5.3
   5 H+ [cytosol] + NADH [cytosol] + methylmenaquinone 7 [cytosol] ⇌ NAD [cytosol] + 4 H+ [extracellular space] + methymenaquinol 7 [cytosol]
   Genes: EGBHEG_01910

14. NADH dehydrogenase (menaquinone-8 & 0 protons), EC 7.1.1.2, 1.6.5.3
   H+ + NADH + Menaquinone 8 → NAD + Menaquinol 8  (cytosol)
   Genes: EGBHEG_01910

15. NADH dehydrogenase (menaquinone-8 & 3 protons) (periplasm), EC 7.1.1.2, 1.6.5.3
   NAD [cytosol] + 3 H+ [extracellular space] + Menaquinol 8 [cytosol] → 4 H+ [cytosol] + NADH [cytosol] + Menaquinone 8 [cytosol]
   Genes: EGBHEG_01910

16. NADH dehydrogenase (menaquinone-8 & 2 protons), EC 7.1.1.2, 1.6.5.3
   3 H+ [cytosol] + NADH [cytosol] + Menaquinone 8 [cytosol] → NAD [cytosol] + 2 H+ [extracellular space] + Menaquinol 8 [cytosol]
   Genes: EGBHEG_01910

17. NADH dehydrogenase (demethylmenaquinone-8 & 3 protons) (periplasm), EC 7.1.1.2, 1.6.5.3
   NAD [cytosol] + 3 H+ [extracellular space] + 2-Demethylmenaquinol 8 [cytosol] → 4 H+ [cytosol] + NADH [cytosol] + 2-Demethylmenaquinone 8 [cytosol]
   Genes: EGBHEG_01910

18. quinone reductase, EC 7.1.1.2, 1.6.5.3
   H+ + NADH + 2-Demethylmenaquinone 8 → NAD + 2-Demethylmenaquinol 8  (cytosol)
   Genes: EGBHEG_01910

19. NADH dehydrogenase (demethylmenaquinone-8 & 2.8 protons), EC 7.1.1.2, 1.6.5.3
   3.8 H+ [cytosol] + NADH [cytosol] + 2-Demethylmenaquinone 8 [cytosol] → NAD [cytosol] + 2.8 H+ [extracellular space] + 2-Demethylmenaquinol 8 [cytosol]
   Genes: EGBHEG_01910

Genes: EGBHEG_22080, EGBHEG_01910, EGBHEG_02490, EGBHEG_02510, EGBHEG_02515, EGBHEG_02520, EGBHEG_06455, EGBHEG_10855

Subsystem: NAD(P)/NADPH interconversion